Tyrosine metabolism in Staphylococcus aureus M0171
Subsystem of AGORA2 Staphylococcus aureus M0171, a genome-scale metabolic model of Staphylococcus aureus M0171, version 2.01. It holds 3 reactions and 4 genes.

reaction | equation | compartment | EC | gene rule | PMID
prephenate dehydrogenase | Nicotinamide adenine dinucleotide + Prephenate -> 3-(4-hydroxyphenyl)pyruvate + Carbon dioxide + Nicotinamide adenine dinucleotide - reduced | cytosol | 1.3.1.12 | 1224920.3.1887_15.peg | -
Tyrosine Transaminase | 2-Oxoglutarate + L-tyrosine <-> 3-(4-hydroxyphenyl)pyruvate + L-glutamate | cytosol | 2.6.1.1, 2.6.1.5, 2.6.1.57, 2.6.1.9 | 1224920.3.1270_17.peg or 1224920.3.2517_21.peg | -
PrephenateNADP+ oxidoreductase(decarboxylating) | Nicotinamide adenine dinucleotide phosphate + Prephenate -> 3-(4-hydroxyphenyl)pyruvate + Carbon dioxide + Nicotinamide adenine dinucleotide phosphate - reduced | cytosol | 1.3.1.13 | B953_RS13590 | -